Pichia pastoris (Schwebus/DTU_Biobuilders_2021): Riboflavin metabolism
Organism: Komagataella pastoris
10 reactions and 9 genes.

reaction | equation | compartment | EC | gene rule | PMID
5-amino-6-(5-phosphoribitylamino)uracil:NADP+ 1'-oxidoreductase | NADP+_C21H29N7O17P3 + 5-Amino-6-(5'-phosphoribitylamino)uracil_C9H17N4O9P → H+_H + NADPH_C21H30N7O17P3 + 5-Amino-6-(5'-phosphoribosylamino)uracil_C9H15N4O9P | cytosol | - | PAS_chr3_0156 | -
D-ribulose 5-phosphate formate-lyase (L-3,4-dihydroxybutan-2-one | D-Ribulose 5-phosphate_C5H11O8P → Formate_CH2O2 + 3,4-Dihydroxy-2-butanone 4-phosphate_C4H9O6P | cytosol | - | PAS_chr3_0167 | -
6,7-dimethyl-8-(1-D-ribityl)lumazine:6,7-dimethyl-8-(1-D-ribityl)lumazine 2,3-butanediyltransferase | 5-Amino-6-(1-D-ribitylamino)uracil_C9H16N4O6 + 3,4-Dihydroxy-2-butanone 4-phosphate_C4H9O6P → 2 H2O_H2O + Orthophosphate_H3PO4 + 6,7-Dimethyl-8-(1-D-ribityl)lumazine_C13H18N4O6 | cytosol | - | PAS_chr4_0081 or PAS_chr3_1037 | -
6,7-Dimethyl-8-(1-D-ribityl)lumazine:6,7-dimethyl-8-(1-D-ribityl)lumazine 2,3-butanediyltransferase | 2 6,7-Dimethyl-8-(1-D-ribityl)lumazine_C13H18N4O6 → 5-Amino-6-(1-D-ribitylamino)uracil_C9H16N4O6 + Riboflavin_C17H20N4O6 | cytosol | - | PAS_chr4_0081 | -
ATP:riboflavin 5'-phosphotransferase | ATP_C10H16N5O13P3 + Riboflavin_C17H20N4O6 → ADP_C10H15N5O10P2 + FMN_C17H21N4O9P | cytosol | - | PAS_chr4_0996 | -
ATP:FMN adenylyltransferase | ATP_C10H16N5O13P3 + FMN_C17H21N4O9P → Diphosphate_P2H4O7 + FAD_C27H33N9O15P2 | cytosol | - | PAS_chr1-3_0240 | -
FAD nucleotidohydrolase | H2O_H2O + FAD_C27H33N9O15P2 → AMP_C10H14N5O7P + FMN_C17H21N4O9P | cytosol | - | - | -
Hydrolases | H2O_H2O + 5-Amino-6-(5'-phosphoribitylamino)uracil_C9H17N4O9P → Orthophosphate_H3PO4 + 5-Amino-6-(1-D-ribitylamino)uracil_C9H16N4O6 | cytosol | - | PAS_chr4_0137 | -
GTP 7,8-8,9-dihydrolase (diphosphate-forming) | 3 H2O_H2O + GTP_C10H16N5O14P3 → Diphosphate_P2H4O7 + Formate_CH2O2 + 2,5-Diamino-6-(5'-phosphoribosylamino)-4-pyrimidineone_C9H16N5O8P | cytosol | - | PAS_chr2-1_0736 | -
2,5-Diamino-6-hydroxy-4-(5-phosphoribosylamino)-pyrimidine | H2O_H2O + 2,5-Diamino-6-(5'-phosphoribosylamino)-4-pyrimidineone_C9H16N5O8P → NH3_NH3 + 5-Amino-6-(5'-phosphoribosylamino)uracil_C9H15N4O9P | cytosol | - | PAS_chr1-3_0239 | -